Murein Recycling in Achromobacter xylosoxidans
Subsystem of Achromobacter xylosoxidans GCA_001299215.1 (cristalzucsd/Achromobacter_xylosoxidans), a genome-scale metabolic model of Achromobacter xylosoxidans. It holds 32 reactions and 24 genes.
The model file names no subsystems; reactions are grouped by the subsystem or pathway that their identifiers have in BiGG, VMH, KEGG or MetaCyc, so a group may be only a fragment of its pathway.

reaction | equation | compartment | EC | gene rule | PMID
Murein D,D-endopeptidase (murein5px4p) (periplasm) | H2O + Two disacharide linked murein units, pentapeptide crosslinked tetrapeptide (A2pm->D-ala) (middle of chain) => Two linked disacharide pentapeptide and tetrapeptide murein units (uncrosslinked, middle of chain) | periplasm | - | G_CUK04744__46__1 or G_CUJ90429__46__1 or G_CUK11534__46__1 or G_CUJ98896__46__1 | -
Murein D,D-endopeptidase (murein4px4px4p) (periplasm) | H2O + Three disacharide linked murein units (tetrapeptide crosslinked tetrapeptide (A2pm->D-ala) & tetrapeptide corsslinked tetrapeptide (A2pm->D-ala)) (middle of chain) => Three disacharide linked murein units (tetrapeptide crosslinked tetrapeptide (A2pm->D-ala), one uncrosslinked tetrapaptide) (middle of chain) | periplasm | - | G_CUK04744__46__1 or G_CUJ90429__46__1 or G_CUK11534__46__1 or G_CUJ98896__46__1 | -
Murein lytic transglycosylase (murein4px4p4p) (periplasm) | Three disacharide linked murein units (tetrapeptide crosslinked tetrapeptide (A2pm->D-ala), one uncrosslinked tetrapaptide) (middle of chain) => N-Acetyl-D-glucosamine(anhydrous)N-Acetylmuramyl-tetrapeptide + Two disacharide linked murein units, tetrapeptide corsslinked tetrapeptide (A2pm->D-ala) (middle of chain) | periplasm | - | G_CUK21174__46__1 or G_CUK10611__46__1 or G_CUK22694__46__1 | -
GlcNAc-anhMurNAc tetrapeptide transport in via proton symport (periplasm) | H+ [periplasm] + N-Acetyl-D-glucosamine(anhydrous)N-Acetylmuramyl-tetrapeptide [periplasm] => H+ [cytoplasm] + N-Acetyl-D-glucosamine(anhydrous)N-Acetylmuramyl-tetrapeptide [cytoplasm] | several | - | G_CUK15621__46__1 | -
N-Acetyl-D-glucosamine(anhydrous)N-Acetylmuramyl-tetrapeptide L,D-carboxypeptidase | N-Acetyl-D-glucosamine(anhydrous)N-Acetylmuramyl-tetrapeptide + H2O => N-Acetyl-D-glucosamine(anhydrous)N-Acetylmuramyl-tripeptide + D-Alanine | cytoplasm | - | G_CUK04276__46__1 | -
N-Acetyl-D-glucosamine(anhydrous)N-Acetylmuramyl-tripeptide beta -1,4-N-acetylglucosaminidase | N-Acetyl-D-glucosamine(anhydrous)N-Acetylmuramyl-tripeptide + H2O => 1,6-anhydrous-N-Acetylmuramyl-tripeptide + N-Acetyl-D-glucosamine | cytoplasm | - | G_CUK21931__46__1 | -
Anhydrous-N-Acetylmuramyl-tripeptide amidase | 1,6-anhydrous-N-Acetylmuramyl-tripeptide + H2O => 1,6-anhydrous-N-Acetylmuramate + L-alanine-D-glutamate-meso-2,6-diaminoheptanedioate | cytoplasm | - | G_CUK18818__46__1 | -
UDP-N-acetylmuramate:L-alanyl-gamma-D-glutamyl-meso-diaminopimelate ligase | UDP-N-acetylmuramate + ATP + L-alanine-D-glutamate-meso-2,6-diaminoheptanedioate => H+ + ADP + Phosphate + UDP-N-acetylmuramoyl-L-alanyl-D-gamma-glutamyl-meso-2,6-diaminopimelate | cytoplasm | - | G_CUK22442__46__1 | -
L-alanyl-gamma-D-glutamyl-meso-diaminopimelate hydrolase | H2O + L-alanine-D-glutamate-meso-2,6-diaminoheptanedioate => Meso-2,6-Diaminoheptanedioate + L-alanine-D-glutamate | cytoplasm | - | G_CUK07039__46__1 | -
1,6-anhydrous-N-Acetylmuramate kinase | ATP + H2O + 1,6-anhydrous-N-Acetylmuramate => H+ + N-acetylmuramate 6-phosphate + ADP | cytoplasm | - | G_CUK20973__46__1 | -
N-Acetyl-D-glucosamine(anhydrous)N-Acetylmuramyl-tripeptide amidase | N-Acetyl-D-glucosamine(anhydrous)N-Acetylmuramyl-tripeptide + H2O => N-Acetyl-D-glucosamine(anhydrous)N-Acetylmuramic acid + L-alanine-D-glutamate-meso-2,6-diaminoheptanedioate | cytoplasm | - | G_CUK18818__46__1 | -
N-Acetyl-D-glucosamine(anhydrous)N-Acetylmuramyl beta -1,4-N-acetylglucosaminidase | N-Acetyl-D-glucosamine(anhydrous)N-Acetylmuramic acid + H2O => N-Acetyl-D-glucosamine + 1,6-anhydrous-N-Acetylmuramate | cytoplasm | - | G_CUK21931__46__1 | -
N-Acetyl-D-glucosamine(anhydrous)N-Acetylmuramyl-tetrapeptide beta -1,4-N-acetylglucosaminidase | N-Acetyl-D-glucosamine(anhydrous)N-Acetylmuramyl-tetrapeptide + H2O => N-Acetyl-D-glucosamine + 1,6-anhydrous-N-Acetylmuramyl-tetrapeptide | cytoplasm | - | G_CUK21931__46__1 | -
Anhydrous-N-Acetylmuramyl-tetrapeptide L,D-carboxypeptidase | 1,6-anhydrous-N-Acetylmuramyl-tetrapeptide + H2O => 1,6-anhydrous-N-Acetylmuramyl-tripeptide + D-Alanine | cytoplasm | - | G_CUK04276__46__1 | -
Anhydrous-N-Acetylmuramyl-tetrapeptide amidase | 1,6-anhydrous-N-Acetylmuramyl-tetrapeptide + H2O => L-alanine-D-glutamate-meso-2,6-diaminoheptanedioate-D-alanine + 1,6-anhydrous-N-Acetylmuramate | cytoplasm | - | G_CUK18818__46__1 | -
Tetrapeptide L,D-carboxypeptidase | L-alanine-D-glutamate-meso-2,6-diaminoheptanedioate-D-alanine + H2O => D-Alanine + L-alanine-D-glutamate-meso-2,6-diaminoheptanedioate | cytoplasm | - | G_CUK04276__46__1 | -
UDP-N-acetylmuramate:L-alanyl-gamma-D-glutamyl-meso-diaminopimelate-D-alanine ligase | UDP-N-acetylmuramate + ATP + L-alanine-D-glutamate-meso-2,6-diaminoheptanedioate-D-alanine => H+ + ADP + Phosphate + UDP-N-acetylmuramoyl-L-alanyl-D-gamma-glutamyl-meso-2,6-diaminopimelate-D-alanine | cytoplasm | - | G_CUK22442__46__1 | -
UDP-N-acetylmuramoyl-L-alanyl-D-gamma-glutamyl-meso-2,6-diaminopimelate-D-alanine L,D-carboxypeptidase | UDP-N-acetylmuramoyl-L-alanyl-D-gamma-glutamyl-meso-2,6-diaminopimelate-D-alanine + H2O => UDP-N-acetylmuramoyl-L-alanyl-D-gamma-glutamyl-meso-2,6-diaminopimelate + D-Alanine | cytoplasm | - | G_CUK04276__46__1 | -
N-Acetyl-D-glucosamine(anhydrous)N-Acetylmuramyl-tetrapeptide amidase | N-Acetyl-D-glucosamine(anhydrous)N-Acetylmuramyl-tetrapeptide + H2O => L-alanine-D-glutamate-meso-2,6-diaminoheptanedioate-D-alanine + N-Acetyl-D-glucosamine(anhydrous)N-Acetylmuramic acid | cytoplasm | - | G_CUK18818__46__1 | -
N-Acetyl-D-glucosamine(anhydrous)N-Acetylmuramyl-tetrapeptide amidase (periplasm) | H2O + N-Acetyl-D-glucosamine(anhydrous)N-Acetylmuramyl-tetrapeptide => L-alanine-D-glutamate-meso-2,6-diaminoheptanedioate-D-alanine + N-Acetyl-D-glucosamine(anhydrous)N-Acetylmuramic acid | periplasm | - | G_CUK13826__46__1 or G_CUK11785__46__1 or G_CUK00909__46__1 | -
Tetrapeptide L,D-carboxypeptidase (periplasm) | H2O + L-alanine-D-glutamate-meso-2,6-diaminoheptanedioate-D-alanine => L-alanine-D-glutamate-meso-2,6-diaminoheptanedioate + D-Alanine | periplasm | - | G_CUK11534__46__1 | -
Tripeptide (LalaDgluMdap) transport via ABC system (periplasm) | L-alanine-D-glutamate-meso-2,6-diaminoheptanedioate [periplasm] + ATP [cytoplasm] + H2O [cytoplasm] => H+ [cytoplasm] + ADP [cytoplasm] + Phosphate [cytoplasm] + L-alanine-D-glutamate-meso-2,6-diaminoheptanedioate [cytoplasm] | several | - | (G_CUK17772__46__1 and G_CUK17765__46__1) or G_CUK20604__46__1 or (G_CUK17759__46__1 and G_CUK06065__46__1 and G_CUJ92594__46__1) | -
GlcNAc-anhMurNAc transport in via proton symport (periplasm) | H+ [periplasm] + N-Acetyl-D-glucosamine(anhydrous)N-Acetylmuramic acid [periplasm] => H+ [cytoplasm] + N-Acetyl-D-glucosamine(anhydrous)N-Acetylmuramic acid [cytoplasm] | several | - | G_CUK15621__46__1 | -
N-Acetyl-D-glucosamine(anhydrous)N-Acetylmuramyl-tetrapeptide L,D-carboxypeptidase (periplasmic) | H2O + N-Acetyl-D-glucosamine(anhydrous)N-Acetylmuramyl-tetrapeptide => N-Acetyl-D-glucosamine(anhydrous)N-Acetylmuramyl-tripeptide + D-Alanine | periplasm | - | G_CUK11534__46__1 | -
GlcNAc-anhMurNAc tripeptide transport in via proton symport (periplasm) | H+ [periplasm] + N-Acetyl-D-glucosamine(anhydrous)N-Acetylmuramyl-tripeptide [periplasm] => H+ [cytoplasm] + N-Acetyl-D-glucosamine(anhydrous)N-Acetylmuramyl-tripeptide [cytoplasm] | several | - | G_CUK15621__46__1 | -
N-Acetyl-D-glucosamine(anhydrous)N-Acetylmuramyl-tripeptide amidase (periplasm) | H2O + N-Acetyl-D-glucosamine(anhydrous)N-Acetylmuramyl-tripeptide => L-alanine-D-glutamate-meso-2,6-diaminoheptanedioate + N-Acetyl-D-glucosamine(anhydrous)N-Acetylmuramic acid | periplasm | - | G_CUK13826__46__1 or G_CUK11785__46__1 or G_CUK00909__46__1 | -
Murein D,D-endopeptidase (murein4px4p) (periplasm) | H2O + Two disacharide linked murein units, tetrapeptide corsslinked tetrapeptide (A2pm->D-ala) (middle of chain) => Two linked disacharide tetrapeptide murein units (uncrosslinked, middle of chain) | periplasm | - | G_CUK11534__46__1 or G_CUK04744__46__1 or G_CUJ90429__46__1 or G_CUK20977__46__1 | -
Murein lytic transglycosylase (murein4p4p) (periplasm) | Two linked disacharide tetrapeptide murein units (uncrosslinked, middle of chain) => 2 N-Acetyl-D-glucosamine(anhydrous)N-Acetylmuramyl-tetrapeptide | periplasm | - | G_CUK21174__46__1 or G_CUK10611__46__1 or G_CUK22694__46__1 | -
Murein D,D-endopeptidase (murein3px4p) (periplasm) | Two disacharide linked murein units, tripeptide crosslinked tetrapeptide (A2pm->D-ala) (middle of chain) + H2O => Two linked disacharide tetrapeptide and tripeptide murein units (uncrosslinked, middle of chain) | periplasm | - | G_CUK11534__46__1 or G_CUK04744__46__1 or G_CUJ90429__46__1 or G_CUK20977__46__1 | -
Murein lytic transglycosylase (murein4p3p) (periplasm) | Two linked disacharide tetrapeptide and tripeptide murein units (uncrosslinked, middle of chain) => N-Acetyl-D-glucosamine(anhydrous)N-Acetylmuramyl-tetrapeptide + N-Acetyl-D-glucosamine(anhydrous)N-Acetylmuramyl-tripeptide | periplasm | - | G_CUK21174__46__1 or G_CUK10611__46__1 or G_CUK22694__46__1 | -
Murein L,D-endopeptidase (murein3px3p) (periplasm) | H2O + Two disacharide linked murein units, tripeptide crosslinked tripeptide (A2pm->A2pm) (middle of chain) => Two linked disacharide tripeptide murein units (uncrosslinked, middle of chain) | periplasm | - | G_CUK04744__46__1 or G_CUK11534__46__1 | -
Murein lytic transglycosylase (murein3p3p) (periplasm) | Two linked disacharide tripeptide murein units (uncrosslinked, middle of chain) => 2 N-Acetyl-D-glucosamine(anhydrous)N-Acetylmuramyl-tripeptide | periplasm | - | G_CUK21174__46__1 or G_CUK10611__46__1 or G_CUK22694__46__1 | -

Genes: G_CUK04276__46__1, G_CUK17772__46__1, G_CUK17765__46__1, G_CUK20604__46__1, G_CUK17759__46__1, G_CUK06065__46__1, G_CUJ92594__46__1, G_CUK15621__46__1, G_CUK13826__46__1, G_CUK11785__46__1, G_CUK00909__46__1, G_CUK11534__46__1, G_CUK21931__46__1, G_CUK21174__46__1, G_CUK10611__46__1, G_CUK22694__46__1, G_CUK04744__46__1, G_CUJ90429__46__1, G_CUJ98896__46__1, G_CUK20977__46__1, G_CUK22442__46__1, G_CUK18818__46__1, G_CUK07039__46__1, G_CUK20973__46__1